Xenobiotics metabolism in Helicobacter pylori HLJHP253
Subsystem of AGORA2 Helicobacter pylori HLJHP253, a genome-scale metabolic model of Helicobacter pylori HLJHP253, version 2.01. It holds 19 reactions and 10 genes.
Reactions are grouped by the subsystem they have in other AGORA2 strains.

reaction | equation | compartment | EC | gene rule | PMID
alcophosphamide:NAD+ oxidoreductase | Aldophosphamide + H+ + NADH <-> Alcophosphamide + NAD+ | cytoplasm | - | B444_RS0107685 | -
2-carboxybenzaldehyde dehydrogenase | H2O + NAD+ + o-Formylbenzoic acid <-> 2 H+ + NADH + Phthalate | cytoplasm | - | WP_017284464.1 or B444_RS0107220 | -
cis-3-Chloro-2-propene-1-ol:NAD+ oxidoreductase | cis-3-Chloro-2-propene-1-ol + NAD+ <-> cis-3-Chloroallyl aldehyde + H+ + NADH | cytoplasm | - | B444_RS0107685 | -
5-deoxy-5-fluorocytidine aminohydrolase | 5-Deoxy-5-fluorocytidine + H2O + H+ <-> 5-Deoxy-5-fluorouridine + Ammonium | cytoplasm | - | B444_RS0102800 | -
formaldehyde:NAD+ oxidoreductase (mycothiol-formylating) | formaldehyde + Mycothiol + NAD+ <-> H+ + NADH + S-Formylmycothiol | cytoplasm | - | WP_017284464.1 or B444_RS0107220 | -
5-fluorouridine monophosphate:diphosphate phospho-alpha-D-ribosyl-transferase | 5-Fluorouracil + H+ + 5-Phospho-alpha-D-ribose 1-diphosphate <-> 5-Fluorouridine monophosphate + Diphosphate | cytoplasm | - | WP_017284370.1 | -
ATP:guanidinoethyyl-methyl-phosphate phosphotransferase | ATP + Guanidinoethyl methyl phosphate <-> ADP + H+ + N-Phosphoguanidinoethyl methyl phosphate | cytoplasm | - | B444_RS0103435 | -
Trichloroethanol:NAD+ Oxidoreductase | Chloral Hydrate + H+ + NADH -> Trichloroethanol + H2O + NAD+ | cytoplasm | 1.1.1.1 | B444_RS0107685 | -
4-Hydroxymethylsalicylaldehyde: NAD+ Oxidoreductase | 2-Hydroxy-4-hydroxymethyl-benzaldehyde + H2O + NAD+ <-> 4-Hydroxymethylsalicylate + 2 H+ + NADH | cytoplasm | - | B444_RS0107220 or WP_017284464.1 | -
1-Hydroxy-2-naphthaldehyde: NAD+ Oxidoreductase | 1-Hydroxy-2-naphthaldehyde + H2O + NAD+ <-> 1-Hydroxy-2-naphthoate + 2 H+ + NADH | cytoplasm | - | WP_017284464.1 or B444_RS0107220 | -
4-hydroxy-5-phenyltetrahydro-1,3-oxazin-2-one:NAD+ oxidoreductase | 4-Hydroxy-5-phenyltetrahydro-1,3-oxazin-2-one + NAD+ <-> 5-Phenyl-1,3-oxazinane-2,4-dione + H+ + NADH | cytoplasm | - | B444_RS0107685 | -
ATP:5-methyldeoxycytidine-5-phosphate phosphotransferase | ATP + Deoxy-5-methylcytidylate <-> 5-Methyldeoxycytidine diphosphate + ADP | cytoplasm | - | WP_017283673.1 | -
3-Methylsalicylaldehyde: NAD+ Oxidoreductase | H2O + 2-Hydroxy-3-methylbenzaldehyde + NAD+ <-> 3-Methylsalicylate + 2 H+ + NADH | cytoplasm | - | WP_017284464.1 or B444_RS0107220 | -
1-Naphthaldehyde: NAD+ Oxidoreductase | 1-Naphthaldehyde + H2O + NAD+ <-> alpha-Naphthoic acid + 2 H+ + NADH | cytoplasm | - | WP_017284464.1 or B444_RS0107220 | -
2-Naphthaldehyde: NAD+ Oxidoreductase | 2-Naphthaldehyde + H2O + NAD+ <-> beta-Naphthoic acid + 2 H+ + NADH | cytoplasm | - | WP_017284464.1 or B444_RS0107220 | -
2-phenyl-1,3-propanediol monocarbamate:NAD+ oxidoreductase | 2-Phenyl-1,3-propanediol monocarbamate + NAD+ <-> 3-Carbamoyl-2-phenylpropionaldehyde + H+ + NADH | cytoplasm | - | B444_RS0107685 | -
trans-3-Chloro-2-propene-1-ol:NAD+ oxidoreductase | NAD+ + trans-3-Chloro-2-propene-1-ol <-> H+ + NADH + trans-3-Chloroallyl aldehyde | cytoplasm | - | B444_RS0107685 | -
6-thioinosine 5-monophosphate:NAD+ oxidoreductase | 6-Thioinosine 5-monophosphate + H2O + NAD+ <-> 6-Thioxanthine 5-monophosphate + H+ + NADH | cytoplasm | - | WP_017283638.1 | -
ATP:viomycin O-phosphotransferase | ATP + Viomycin <-> ADP + H+ + O-Phosphoviomycin | cytoplasm | - | WP_017283773.1 or B444_RS0102440 | -

Genes: B444_RS0107685, WP_017284464.1, B444_RS0107220, B444_RS0102800, WP_017284370.1, B444_RS0103435, WP_017283673.1, WP_017283638.1, WP_017283773.1, B444_RS0102440